1981510.4 (emmamglass/ProbioticsAndWomensHealth): Peptidoglycan biosynthesis
Organism: Monoglobus pectinilyticus
6 reactions and 10 genes.
The model file names no subsystems; reactions are grouped by the subsystem or pathway that their identifiers have in BiGG, VMH, KEGG or MetaCyc, so a group may be only a fragment of its pathway.
The model names genes by KEGG entries, such as ddh:Desde_0743. These are probably homologs, not this organism's own genes.

- Bactoprenyl diphosphate + H2O => Phosphate + 2 H+ + Undecaprenylphosphate in the cytosol. Undecaprenyl-diphosphate phosphohydrolase (EC 3.6.1.27), encoded by ddh:Desde_0743 or clb:Clo1100_3937.
- UDPMurAc(oyl-L-Ala-D-gamma-Glu-L-Lys-D-Ala-D-Ala) + Undecaprenylphosphate <=> MurAc(oyl-L-Ala-D-gamma-Glu-L-Lys-D-Ala-D-Ala)-diphospho- undecaprenol + UMP in the cytosol. Udpmurac(Oyl-L-Ala-D-Gamma-Glu-L-Lys-D-Ala-D-Ala):Undecaprenyl-Phosphate Phospho-N-Acetylmuramoyl-Pentapeptide-Transferase (EC 2.7.8.13), encoded by ctc:CTC_01630.
- Undecaprenylphosphate + UDP-N-acetylmuramoyl-L-alanyl-D-glutamyl-6-carboxy-L-lysyl-D-alanyl- D-alanine <=> Undecaprenyl-diphospho-N-acetylmuramoyl-L-alanyl-D-glutamyl-meso-2-6-diaminopimeloyl-D-alanyl-D-alanine + UMP in the cytosol. Udp-N-Acetylmuramoyl-L-Alanyl-Gamma-D-Glutamyl-Meso-2,6-Diaminopimeloyl-D-Alanyl-D-Alanine:Undecaprenyl-Phosphate Phospho-N-Acetylmuramoyl-Pentapeptide-Transferase (EC 2.7.8.13), encoded by ctc:CTC_01630.
- Undecaprenyl-diphospho-N-acetylmuramoyl-L-alanyl-D-glutamyl-meso-2-6-diaminopimeloyl-D-alanyl-D-alanine + UDP-N-acetylglucosamine <=> Undecaprenyl-diphospho-N-acetylmuramoyl--N-acetylglucosamine-L-ala-D-glu-meso-2-6-diaminopimeloyl-D-ala-D-ala + UDP in the cytosol. Udp-N-Acetyl-D-Glucosamine:Undecaprenyl-Diphospho-N-Acetylmuramoyl-L-Alanyl-Gamma-D-Glutamyl-Meso-2,6-Diaminopimeloyl-D-Alanyl-D-Alanine 4-Beta-N-Acetylglucosaminlytransferase (EC 2.4.1.227), encoded by lxy:O159_16300 or ccl:Clocl_2420.
- UDP-N-acetylglucosamine + MurAc(oyl-L-Ala-D-gamma-Glu-L-Lys-D-Ala-D-Ala)-diphospho- undecaprenol <=> Undecaprenyl-diphospho-N-acetylmuramoyl-(N-acetylglucosamine)-L-alanyl-gamma-D-glutamyl-L-lysyl-D-alanyl-D-alanine + UDP in the cytosol. Udp-N-Acetyl-D-Glucosamine:N-Acetyl-Alpha-D-Muramyl(Oyl-L-Ala-Gamma-D-Glu-L-Lys-D-Ala-D-Ala)-Diphosphoundecaprenol 4-Beta-N-Acetylglucosaminlytransferase (EC 2.4.1.227), encoded by lxy:O159_16300 or ccl:Clocl_2420.
- UDP-N-acetylmuramoyl-L-alanyl-D-glutamyl-L-lysine + ATP + Ala-Ala <=> UDP-N-acetylmuramoyl-L-alanyl-D-glutamyl-L-lysyl-D-alanyl-D-alanine + ADP + Phosphate + H+ in the cytosol. Udp-N-Acetylmuramoyl-L-Alanyl-D-Glutamyl-L-Lysine:Alanyl-D-Alanine Ligase (Adp-Forming) (EC 6.3.2.10), encoded by halk:CUU95_12670 or cth:Cthe_0977 or dsf:UWK_01734 or hmo:HM1_1592 or slac:SKTS_14590.

Genes: ddh:Desde_0743, clb:Clo1100_3937, halk:CUU95_12670, cth:Cthe_0977, dsf:UWK_01734, hmo:HM1_1592, slac:SKTS_14590, ctc:CTC_01630, lxy:O159_16300, ccl:Clocl_2420